One subsystem of AGORA2 Escherichia coli DEC1C, a genome-scale metabolic model of Escherichia coli DEC1C, version 2.01: 23 reactions and 46 genes.

- L-aspartate + ATP → 4-Phospho-L-aspartate + ADP in the cytosol. aspartate kinase, irreversible, encoded by 868135.3.4801.peg or 868135.3.4897.peg or 868135.3.5306.peg.
- L-Aspartate 4-semialdehyde + NADP+ + phosphate ⇌ 4-Phospho-L-aspartate + H+ + NADPH in the cytosol. aspartate-semialdehyde dehydrogenase (EC 1.2.1.11), encoded by 868135.3.2951_2.peg or 868135.3.4189_2.peg.
- Choline sulfate + H2O → Choline + H+ + sulfate in the cytosol. Choline sulfate sulfohydrolase (EC 3.1.6.6), encoded by BC57_RS03805.
- Choline + NAD+ → betaine aldehyde + H+ + NADH in the cytosol. choline dehydrogenase (EC 1.1.1.-, 1.1.1.1), encoded by (WP_001159124.1 or BC57_RS22055) or (BC57_RS08020 or WP_012578983.1 or BC57_RS20580 or BC57_RS17360 or WP_000234753.1 or BC57_RS04565 or WP_000737368.1 or BC57_RS21995 or BC57_RS02780 or BC57_RS16255 or WP_000645206.1 or WP_001058802.1).
- betaine aldehyde + H2O + NAD+ → glycine betaine + 2 H+ + NADH in the cytosol. betaine-aldehyde dehydrogenase (EC 1.2.1.8), encoded by BC57_RS22050.
- betaine aldehyde + H2O + NADP+ → glycine betaine + 2 H+ + NADPH in the cytosol. betaine-aldehyde dehydrogenase (EC 1.2.1.8), encoded by BC57_RS22050.
- L-homoserine + NAD+ ⇌ L-Aspartate 4-semialdehyde + H+ + NADH in the cytosol. homoserine dehydrogenase (NADH) (EC 1.1.1.3), encoded by 868135.3.4801_1.peg or 868135.3.5306_1.peg.
- L-homoserine + NADP+ ⇌ L-Aspartate 4-semialdehyde + H+ + NADPH in the cytosol. homoserine dehydrogenase (NADPH) (EC 1.1.1.3), encoded by 868135.3.4801.peg or 868135.3.5306.peg.
- ATP + L-homoserine → ADP + H+ + O-phosphonato-L-homoserine(2-) in the cytosol. homoserine kinase (EC 2.7.1.39), encoded by 868135.3.5307_6.peg.
- H2O + O-phosphonato-L-homoserine(2-) → phosphate + L-threonine in the cytosol. Threonine Synthase (EC 4.2.3.1), encoded by 868135.3.5308.peg.
- L-threonine → Acetaldehyde + Glycine in the cytosol. Threonine aldolase, encoded by 868135.3.1060.peg.
- Glycine + H+ + Lipoylprotein → S-Aminomethyldihydrolipoylprotein + CO2 in the cytosol. glycine-cleavage complex (EC 1.4.4.2), encoded by BC57_RS08890.
- S-Aminomethyldihydrolipoylprotein + 5,6,7,8-Tetrahydrofolate → Dihydrolipolprotein + 5,10-Methylenetetrahydrofolate + Ammonium in the cytosol. glycine cleavage complex (EC 2.1.2.10), encoded by (BC57_RS08880 and BC57_RS08885) or (BC57_RS10255 or WP_001028626.1).
- Dihydrolipolprotein + NAD+ → H+ + Lipoylprotein + NADH in the cytosol. glycine-cleavage complex (EC 1.8.1.4), encoded by BC57_RS22930 or (BC57_RS08885 and BC57_RS08890) or (BC57_RS08885 and unknown genes.
- L-serine + 5,6,7,8-Tetrahydrofolate ⇌ Glycine + H2O + 5,10-Methylenetetrahydrofolate in the cytosol. Glycine Hydroxymethyltransferase, Reversible (EC 2.1.2.1), encoded by 868135.3.3176.peg.
- Acetyl-CoA + Glycine ⇌ L-2-amino-3-oxobutanoic acid + CoA in the cytosol. glycine C-acetyltransferase (EC 2.3.1.29), encoded by 868135.3.3752_5.peg or 868135.3.4398_4.peg.
- NAD+ + L-threonine → L-2-amino-3-oxobutanoic acid + H+ + NADH in the cytosol. L-threonine dehydrogenase (EC 1.1.1.103), encoded by 868135.3.4397.peg.
- L-threonine → 2-Oxobutanoate + Ammonium in the cytosol. L-Threonine Deaminase (EC 4.3.1.19), encoded by 868135.3.3907_2.peg or 868135.3.4616_3.peg.
- H2O + H+ + O-Carbamoyl-L-serine ⇌ CO2 + 2 Ammonium + Pyruvate in the cytosol. O-carbamoyl-L-serine ammonia-lyase (decarboxylating; pyruvate-forming), encoded by WP_000626404.1.
- 3-Phospho-D-glycerate + NAD+ ⇌ 3-phosphonatooxypyruvate(3-) + H+ + NADH in the cytosol. 3-Phospho-D-glycerateNAD+ 2-oxidoreductase (EC 1.1.1.95), encoded by 868135.3.3334.peg or 868135.3.3417.peg.
- 3-phosphonatooxypyruvate(3-) + L-glutamate → 2-Oxoglutarate + O-Phospho-L-serine in the cytosol. Phosphoserine Transaminase (EC 2.6.1.52), encoded by 868135.3.1096_2.peg.
- H2O + O-Phospho-L-serine → phosphate + L-serine in the cytosol. Phosphoserine Phosphatase (L-Serine) (EC 3.1.3.3), encoded by 868135.3.3185_6.peg or 868135.3.5287_4.peg.
- D-serine → Ammonium + Pyruvate in the cytosol. d_Serine deaminase (EC 4.3.1.18), encoded by WP_000426398.1 or BC57_RS10835.

Subsystem: Glycine, serine, alanine, and threonine metabolism